One subsystem of E. coli iJR904 (bioasp/meneco-pp), a genome-scale metabolic model of an organism or community that the file does not name: 144 reactions.
The model file names no subsystems; reactions are grouped by the subsystem or pathway that their identifiers have in BiGG, VMH, KEGG or MetaCyc, so a group may be only a fragment of its pathway.

reaction | equation | compartment | EC | gene rule | PMID
Acyl-carrier protein synthase | Apoprotein + Coenzyme A -> H+ + ACP + Adenosine 3',5'-bisphosphate | cytosol | 2.7.8.7 | - | -
4-amino-4-deoxychorismate synthase | Chorismate + gln-L -> glu-L + 4-amino-4-deoxychorismate | cytosol | 2.6.1.85 | - | -
4-aminobenzoate synthase | 4-amino-4-deoxychorismate -> Pyruvate + H+ + 4-Aminobenzoate | cytosol | 4.1.3.38 | - | -
Dihydropteroate synthase | 4-Aminobenzoate + 6-hydroxymethyl-dihydropterin pyrophosphate -> Diphosphate + Dihydropteroate | cytosol | 2.5.1.15 | - | -
Dihydrofolate synthase | ATP C10H12N5O13P3 + Dihydropteroate + glu-L -> ADP C10H12N5O10P2 + H+ + 7,8-Dihydrofolate + Phosphate | cytosol | 6.3.2.12, 6.3.2.17 | - | -
Dihydrofolate reductase | 7,8-Dihydrofolate + H+ + Nicotinamide adenine dinucleotide phosphate - reduced <-> Nicotinamide adenine dinucleotide phosphate + 5,6,7,8-Tetrahydrofolate | cytosol | 1.5.1.3 | - | -
1-deoxy-D-xylulose 5-phosphate synthase | Glyceraldehyde 3-phosphate + H+ + Pyruvate -> CO2 + 1-deoxy-D-xylulose 5-phosphate | cytosol | 2.2.1.7 | - | -
1-deoxy-D-xylulose reductoisomerase | 1-deoxy-D-xylulose 5-phosphate + H+ + Nicotinamide adenine dinucleotide phosphate - reduced -> Nicotinamide adenine dinucleotide phosphate + 2-C-methyl-D-erythritol 4-phosphate | cytosol | 1.1.1.267 | - | -
2-C-methyl-D-erythritol 4-phosphate cytidylyltransferase | 2-C-methyl-D-erythritol 4-phosphate + CTP C9H12N3O14P3 + H+ -> 4-(cytidine 5'-diphospho)-2-C-methyl-D-erythritol + Diphosphate | cytosol | 2.7.7.60 | - | -
4-(cytidine 5'-diphospho)-2-C-methyl-D-erythritol kinase | 4-(cytidine 5'-diphospho)-2-C-methyl-D-erythritol + ATP C10H12N5O13P3 -> ADP C10H12N5O10P2 + H+ + 2-phospho-4-(cytidine 5'-diphospho)-2-C-methyl-D-erythritol | cytosol | 2.7.1.148 | - | -
2-C-methyl-D-erythritol 2,4-cyclodiphosphate synthase | 2-phospho-4-(cytidine 5'-diphospho)-2-C-methyl-D-erythritol -> CMP C9H12N3O8P + 2-C-methyl-D-erythritol 2,4-cyclodiphosphate | cytosol | 4.6.1.12 | - | -
2C-methyl-D-erythritol 2,4 cyclodiphosphate dehydratase | 2-C-methyl-D-erythritol 2,4-cyclodiphosphate + Nicotinamide adenine dinucleotide - reduced -> H2O + 1-hydroxy-2-methyl-2-(E)-butenyl 4-diphosphate + Nicotinamide adenine dinucleotide | cytosol | - | - | -
1-hydroxy-2-methyl-2-(E)-butenyl 4-diphosphate reductase (dmpp) | 1-hydroxy-2-methyl-2-(E)-butenyl 4-diphosphate + H+ + Nicotinamide adenine dinucleotide - reduced -> Dimethylallyl diphosphate + H2O + Nicotinamide adenine dinucleotide | cytosol | 1.17.1.2 | - | -
Dimethylallyltranstransferase | Dimethylallyl diphosphate + Isopentenyl diphosphate -> Diphosphate + Geranyl diphosphate | cytosol | 2.5.1.1 | - | -
Geranyltranstransferase | Geranyl diphosphate + Isopentenyl diphosphate -> Farnesyl diphosphate + Diphosphate | cytosol | 2.5.1.10 | - | -
Heme O synthase | Farnesyl diphosphate + H2O + Protoheme C34H30FeN4O4 -> Diphosphate + Heme O C49H56FeN4O5 | cytosol | 2.5.1.- | - | -
Octaprenyl pyrophosphate synthase | Farnesyl diphosphate + 5 Isopentenyl diphosphate -> All-trans-Octaprenyl diphosphate + 5 Diphosphate | cytosol | 2.5.1.90 | - | -
1,4-dihydroxy-2-naphthoate octaprenyltransferase | 1,4-Dihydroxy-2-naphthoate + H+ + All-trans-Octaprenyl diphosphate -> CO2 + 2-Demethylmenaquinol 8 + Diphosphate | cytosol | 2.5.1.74 | - | -
S-adenosylmethione:2-demthylmenaquinole methyltransferase (menaquinone 8) | 2-Demethylmenaquinol 8 + S-Adenosyl-L-methionine -> H+ + Menaquinol 8 + S-Adenosyl-L-homocysteine | cytosol | 2.1.1.163 | - | -
Hydroxybenzoate octaprenyltransferase | 4-Hydroxybenzoate + All-trans-Octaprenyl diphosphate -> 3-Octaprenyl-4-hydroxybenzoate + Diphosphate | cytosol | 2.5.1.39 | - | -
Octaprenyl-hydroxybenzoate decarboxylase | 3-Octaprenyl-4-hydroxybenzoate + H+ -> CO2 + 2-Octaprenylphenol | cytosol | 4.1.1.98 | - | -
2-Octaprenylphenol hydroxylase | 2-Octaprenylphenol + 0.5 O2 -> 2-Octaprenyl-6-hydroxyphenol | cytosol | - | - | -
2-octaprenyl-6-hydroxyphenol methylase | 2-Octaprenyl-6-hydroxyphenol + S-Adenosyl-L-methionine -> H+ + 2-Octaprenyl-6-methoxyphenol + S-Adenosyl-L-homocysteine | cytosol | 2.1.1.222 | - | -
2-octaprenyl-6-methoxyphenol hydroxylase | 2-Octaprenyl-6-methoxyphenol + 0.5 O2 -> 2-Octaprenyl-6-methoxy-1,4-benzoquinol | cytosol | - | - | -
2-Octaprenyl-6-methoxy-benzoquinol methylase | 2-Octaprenyl-6-methoxy-1,4-benzoquinol + S-Adenosyl-L-methionine -> H+ + 2-Octaprenyl-3-methyl-6-methoxy- 1,4-benzoquinol + S-Adenosyl-L-homocysteine | cytosol | 2.1.1.201 | - | -
2-Octaprenyl-3-methyl-6-methoxy-1,4-benzoquinol hydroxylase | 2-Octaprenyl-3-methyl-6-methoxy- 1,4-benzoquinol + 0.5 O2 -> 2-Octaprenyl-3-methyl-5-hydroxy-6-methoxy-1,4-benzoquinol | cytosol | - | - | -
3-Dimethylubiquinonol 3-methyltransferase | 2-Octaprenyl-3-methyl-5-hydroxy-6-methoxy-1,4-benzoquinol + S-Adenosyl-L-methionine -> H+ + Ubiquinol-8 + S-Adenosyl-L-homocysteine | cytosol | 2.1.1.64 | - | -
2-Octaprenyl-3-methyl-6-methoxy-1,4-benzoquinol hydroxylase (anaerobic) | 2-Octaprenyl-3-methyl-6-methoxy- 1,4-benzoquinol + 2 ATP C10H12N5O13P3 + 3 H2O + Nicotinamide adenine dinucleotide -> 2 ADP C10H12N5O10P2 + 3 H+ + 2-Octaprenyl-3-methyl-5-hydroxy-6-methoxy-1,4-benzoquinol + 2 Phosphate + Nicotinamide adenine dinucleotide - reduced | cytosol | - | - | -
2-Octaprenylphenol hydroxylase (anaerobic) | 2-Octaprenylphenol + 2 ATP C10H12N5O13P3 + 3 H2O + Nicotinamide adenine dinucleotide -> 2 ADP C10H12N5O10P2 + 3 H+ + 2 Phosphate + 2-Octaprenyl-6-hydroxyphenol + Nicotinamide adenine dinucleotide - reduced | cytosol | - | - | -
Isopentenyl-diphosphate D-isomerase | Isopentenyl diphosphate <-> Dimethylallyl diphosphate | cytosol | 5.3.3.2 | - | -
1-hydroxy-2-methyl-2-(E)-butenyl 4-diphosphate reductase (ipdp) | 1-hydroxy-2-methyl-2-(E)-butenyl 4-diphosphate + H+ + Nicotinamide adenine dinucleotide - reduced -> H2O + Isopentenyl diphosphate + Nicotinamide adenine dinucleotide | cytosol | 1.17.1.2 | - | -
Pyridoxine 5'-phosphate synthase | 1-deoxy-D-xylulose 5-phosphate + Nicotinamide adenine dinucleotide + O-Phospho-4-hydroxy-L-threonine -> CO2 + H+ + 2 H2O + Phosphate + Pyridoxine 5'-phosphate + Nicotinamide adenine dinucleotide - reduced | cytosol | - | - | -
Pyridoxine 5'-phosphate oxidase (anaerboic | Nicotinamide adenine dinucleotide + Pyridoxine 5'-phosphate -> H+ + Pyridoxal 5'-phosphate + Nicotinamide adenine dinucleotide - reduced | cytosol | - | - | -
Alanine transaminase | ala-L + Pyridoxal 5'-phosphate -> Pyruvate + Pyridoxamine 5'-phosphate | cytosol | - | - | -
Hypothetical enyme | H2O + Pyridoxamine 5'-phosphate -> Pyridoxamine + Phosphate | cytosol | 3.1.3.74 | - | -
Pyridoxamine kinase | ATP C10H12N5O13P3 + Pyridoxamine -> Pyridoxamine 5'-phosphate + ADP C10H12N5O10P2 + H+ | cytosol | 2.7.1.35 | - | -
Pyridoxamine 5'-phosphate oxidase | H2O + O2 + Pyridoxamine 5'-phosphate -> Hydrogen peroxide + Pyridoxal 5'-phosphate + Ammonium | cytosol | 1.4.3.5 | - | -
Pyridoxal 5-phosphate phosphatase | H2O + Pyridoxal 5'-phosphate -> Pyridoxal + Phosphate | cytosol | 3.1.3.74 | - | -
Pyridoxal kinase | ATP C10H12N5O13P3 + Pyridoxal -> ADP C10H12N5O10P2 + H+ + Pyridoxal 5'-phosphate | cytosol | 2.7.1.35 | - | -
Pyridoxine 5-phosphate phosphatase | H2O + Pyridoxine 5'-phosphate -> Pyridoxine + Phosphate | cytosol | 3.1.3.74 | - | -
Pyridoxine kinase | ATP C10H12N5O13P3 + Pyridoxine -> ADP C10H12N5O10P2 + H+ + Pyridoxine 5'-phosphate | cytosol | 2.7.1.35 | - | -
Thiazole phosphate synthesis | ATP C10H12N5O13P3 + cys-L + 1-deoxy-D-xylulose 5-phosphate + tyr-L -> H+ + 4-Hydroxy-benzyl alcohol + AMP C10H12N5O7P + 4-Methyl-5-(2-phosphoethyl)-thiazole + CO2 + ala-L + H2O + Diphosphate | cytosol | - | - | -
Thiamine-phosphate diphosphorylase | 2-Methyl-4-amino-5-hydroxymethylpyrimidine diphosphate + 4-Methyl-5-(2-phosphoethyl)-thiazole + H+ -> Thiamin monophosphate + Diphosphate | cytosol | 2.5.1.3 | - | -
Thiamine-phosphate kinase | ATP C10H12N5O13P3 + Thiamin monophosphate -> ADP C10H12N5O10P2 + Thiamine diphosphate | cytosol | 2.7.4.16 | - | -
Thiamin pyrophosphatase | H2O + Thiamine diphosphate -> H+ + Thiamin monophosphate + Phosphate | cytosol | 3.6.1, 3.6.1.-, 3.6.1.15 | - | -
8-amino-7-oxononanoate synthase | ala-L + H+ + Pimeloyl-CoA <-> CO2 + Coenzyme A + 8-Amino-7-oxononanoate | cytosol | 2.3.1.47 | - | -
Adenosylmethionine-8-amino-7-oxononanoate transaminase | 8-Amino-7-oxononanoate + S-Adenosyl-L-methionine <-> 7,8-Diaminononanoate + S-Adenosyl-4-methylthio-2-oxobutanoate | cytosol | 2.6.1.62 | - | -
Dethiobiotin synthase | ATP C10H12N5O13P3 + CO2 + 7,8-Diaminononanoate -> ADP C10H12N5O10P2 + 3 H+ + Phosphate + Dethiobiotin | cytosol | 6.3.3.3 | - | -
Biotin synthase | S-Adenosyl-L-methionine + Dethiobiotin + Sulfur -> H+ + Biotin + dad-5 + met-L | cytosol | 2.8.1.6 | - | -
Gamma-glutamylcysteine synthetase | ATP C10H12N5O13P3 + cys-L + glu-L -> ADP C10H12N5O10P2 + H+ + Gamma-L-Glutamyl-L-cysteine + Phosphate | cytosol | 6.3.2.2 | - | -
Glutathione synthetase | ATP C10H12N5O13P3 + Gamma-L-Glutamyl-L-cysteine + Glycine -> Reduced glutathione + ADP C10H12N5O10P2 + H+ + Phosphate | cytosol | 6.3.2.3 | - | -
Formaldehyde glutathione ligase (spontaneous) | Formaldehyde + Reduced glutathione <-> Hydroxymethylglutathione | cytosol | 4.4.1.22 | - | -
Formaldehyde dehydrogenase | Hydroxymethylglutathione + Nicotinamide adenine dinucleotide <-> H+ + S-Formylglutathione + Nicotinamide adenine dinucleotide - reduced | cytosol | 1.1.1, 1.1.1.284 | - | -
S-Formylglutathione hydralase | S-Formylglutathione + H2O -> Reduced glutathione + H+ + Formate | cytosol | 3.1.2.12 | - | -
Glutathione oxidoreductase | Oxidized glutathione + H+ + Nicotinamide adenine dinucleotide phosphate - reduced <-> 2 Reduced glutathione + Nicotinamide adenine dinucleotide phosphate | cytosol | 1.8.1.7 | - | -
Glutamyl-tRNA synthetase | ATP C10H12N5O13P3 + glu-L + TRNA (Glu) -> Diphosphate + AMP C10H12N5O7P + L-Glutamyl-tRNA(Glu) | cytosol | 6.1.1, 6.1.1.17, 6.1.1.24 | - | -
Glutamyl-tRNA reductase | L-Glutamyl-tRNA(Glu) + H+ + Nicotinamide adenine dinucleotide phosphate - reduced -> L-Glutamate 1-semialdehyde + Nicotinamide adenine dinucleotide phosphate + TRNA (Glu) | cytosol | 1.2.1.70 | - | -
Glutamate-1-semialdehyde aminotransferase | L-Glutamate 1-semialdehyde <-> 5-Amino-4-oxopentanoate | cytosol | 5.4.3.8 | - | -
Porphobilinogen synthase | 2 5-Amino-4-oxopentanoate -> H+ + 2 H2O + Porphobilinogen | cytosol | 4.2.1.24 | - | -
Hydroxymethylbilane synthase | H2O + 4 Porphobilinogen -> Hydroxymethylbilane + 4 Ammonium | cytosol | 2.5.1.61, 4.3.1.8 | - | -
O-Phospho-4-hydroxy-L-threonine:2-oxoglutarate aminotransferase | glu-L + 2-Oxo-3-hydroxy-4-phosphobutanoate <-> 2-Oxoglutarate + O-Phospho-4-hydroxy-L-threonine | cytosol | 2.6.1.52 | - | -
4-Hydroxy-L-threonine synthase | H2O + O-Phospho-4-hydroxy-L-threonine -> 4-Hydroxy-L-threonine + Phosphate | cytosol | 4.2.3, 4.2.3.1 | - | -
4-amino-2-methyl-5-phosphomethylpyrimidine synthetase | 5-amino-1-(5-phospho-D-ribosyl)imidazole + H2O + Nicotinamide adenine dinucleotide -> 3 H+ + 4-Amino-2-methyl-5-phosphomethylpyrimidine + 2 Formate + Nicotinamide adenine dinucleotide - reduced | cytosol | - | - | -
Phosphomethylpyrimidine kinase | 4-Amino-2-methyl-5-phosphomethylpyrimidine + ATP C10H12N5O13P3 -> ADP C10H12N5O10P2 + 2-Methyl-4-amino-5-hydroxymethylpyrimidine diphosphate | cytosol | 2.7.4.7 | - | -
Aspartate 1-decarboxylase | asp-L + H+ -> CO2 + ala-B | cytosol | 4.1.1.11, 4.1.1.15 | - | -
Pantothenate synthase | ala-B + ATP C10H12N5O13P3 + (R)-Pantoate -> H+ + Diphosphate + AMP C10H12N5O7P + (R)-Pantothenate | cytosol | 6.3.2.1 | - | -
Pantothenate kinase | ATP C10H12N5O13P3 + (R)-Pantothenate -> ADP C10H12N5O10P2 + H+ + D-4'-Phosphopantothenate | cytosol | 2.7.1.33 | - | -
Phosphopantothenate-cysteine ligase | D-4'-Phosphopantothenate + CTP C9H12N3O14P3 + cys-L -> H+ + N-((R)-4-Phosphopantothenoyl)-L-cysteine + Diphosphate + CMP C9H12N3O8P | cytosol | 6.3.2.5 | - | -
Phosphopantothenoylcysteine decarboxylase | N-((R)-4-Phosphopantothenoyl)-L-cysteine + H+ -> CO2 + Pantetheine 4'-phosphate | cytosol | 4.1.1.36 | - | -
Pantetheine-phosphate adenylyltransferase | ATP C10H12N5O13P3 + H+ + Pantetheine 4'-phosphate -> Dephospho-CoA + Diphosphate | cytosol | 2.7.7.3 | - | -
Dephospho-CoA kinase | ATP C10H12N5O13P3 + Dephospho-CoA -> ADP C10H12N5O10P2 + H+ + Coenzyme A | cytosol | 2.7.1.24 | - | -
Triphosphoribosyl-dephospho-CoA synthase | ATP C10H12N5O13P3 + Dephospho-CoA -> 2'-(5''-triphosphoribosyl)-3'-dephospho-CoA + Adenine | cytosol | 2.4.2.52 | - | -
L-aspartate oxidase | asp-L + Ubiquinone-8 -> H+ + Iminoaspartate + Ubiquinol-8 | cytosol | - | - | -
L-aspartate oxidase | asp-L + Menaquinone 8 -> H+ + Menaquinol 8 + Iminoaspartate | cytosol | - | - | -
L-aspartate oxidase | asp-L + Fumarate -> Succinate + H+ + Iminoaspartate | cytosol | 1.5.99 | - | -
L-aspartate oxidase | asp-L + O2 -> H+ + Hydrogen peroxide + Iminoaspartate | cytosol | 1.4.3.16 | - | -
Biotin sulfoxide reductase | D-biotin d-sulfoxide + H+ + Nicotinamide adenine dinucleotide - reduced -> H2O + Biotin + Nicotinamide adenine dinucleotide | cytosol | - | - | -
Cobinamide adenyltransferase | ATP C10H12N5O13P3 + Cobinamide + H+ <-> Adenosyl cobinamide + Inorganic triphosphate | cytosol | 2.5.1.17 | - | -
Adenosyl cobinamide kinase | Adenosyl cobinamide + ATP C10H12N5O13P3 -> ADP C10H12N5O10P2 + H+ + Adenosyl cobinamide phosphate | cytosol | 2.7.1.156 | - | -
Adenosyl cobinamide phosphate guanyltransferase | Adenosyl cobinamide phosphate + GTP C10H12N5O14P3 + H+ -> Adenosine-GDP-cobinamide + Diphosphate | cytosol | 2.7.7.62 | - | -
Adenosylcobalamin 5'-phosphate synthase | Adenosine-GDP-cobinamide + N1-(alpha-D-ribosyl)-5,6-dimethylbenzimidazole -> H+ + GMP C10H12N5O8P + Adenosylcobalamin | cytosol | 2.7.8.26 | - | -
Chorismate pyruvate lyase | Chorismate -> Pyruvate + 4-Hydroxybenzoate | cytosol | 4.1.3.40 | - | -
2,3-dihydroxybenzoylserine hydrolase | 2,3-dihydroxybenzoylserine + H2O -> 2,3-Dihydroxybenzoate + ser-L | cytosol | - | - | -
2,3-dihydro-2,3-dihydroxybenzoate dehydrogenase | 2,3-Dihydro-2,3-dihydroxybenzoate + Nicotinamide adenine dinucleotide <-> H+ + 2,3-Dihydroxybenzoate + Nicotinamide adenine dinucleotide - reduced | cytosol | 1.3.1.28 | - | -
2,3-dihydroxybenzoate adenylate synthase | 2,3-Dihydroxybenzoate + ATP C10H12N5O13P3 + H+ -> Diphosphate + (2,3-Dihydroxybenzoyl)adenylate | cytosol | 2.7.7.58 | - | -
Enterochelin synthase | 3 (2,3-Dihydroxybenzoyl)adenylate + 3 L-seryl-AMP -> 9 H+ + Enterochelin + 6 AMP C10H12N5O7P | cytosol | - | - | -
1-Deoxy-D-xylulose kinase | ATP C10H12N5O13P3 + 1-deoxy-D-xylulose -> ADP C10H12N5O10P2 + H+ + 1-deoxy-D-xylulose 5-phosphate | cytosol | 2.7.1 | - | -
FAD reductase | Flavin adenine dinucleotide oxidized + H+ + Nicotinamide adenine dinucleotide - reduced -> Flavin adenine dinucleotide reduced + Nicotinamide adenine dinucleotide | cytosol | 1.5.1.36, 1.5.1.37, 1.5.1.45 | - | -
FAD reductase | Flavin adenine dinucleotide oxidized + H+ + Nicotinamide adenine dinucleotide phosphate - reduced -> Nicotinamide adenine dinucleotide phosphate + Flavin adenine dinucleotide reduced | cytosol | 1.5.1.30, 1.5.1.45 | - | -
Fe(III) reduction | Flavin adenine dinucleotide reduced + 2 Iron (Fe3+) -> 2 H+ + 2 Fe2+ + Flavin adenine dinucleotide oxidized | cytosol | - | - | -
Ferrochelatase | Fe2+ + Protoporphyrin -> 2 H+ + Protoheme C34H30FeN4O4 | cytosol | 4.99.1.1 | - | -
Sirohydrochlorin ferrochelatase | Fe2+ + Sirohydrochlorin -> 3 H+ + Siroheme C42H36FeN4O16 | cytosol | 4.99.1.4 | - | -
GDP diphosphokinase | ATP C10H12N5O13P3 + GDP C10H12N5O11P2 -> Guanosine 3',5'-bis(diphosphate) + H+ + AMP C10H12N5O7P | cytosol | 2.7.6.5 | - | -
Guanosine-3',5'-bis(diphosphate) 3'-diphosphatase | H2O + Guanosine 3',5'-bis(diphosphate) -> Diphosphate + GDP C10H12N5O11P2 | cytosol | 3.1.7.2 | - | -
Glutathione hydralase (periplasmic) | Reduced glutathione + H2O -> glu-L + Cys Gly C5H10N2O3S | periplasm | 3.4.19, 3.4.19.13 | - | -
GTP cyclohydrolase I | GTP C10H12N5O14P3 + H2O -> 2-Amino-4-hydroxy-6-(erythro-1,2,3-trihydroxypropyl)dihydropteridine triphosphate + H+ + Formate | cytosol | 3.5.4.16 | - | -
Dihydroneopterin triphosphate 2'-epimerase | 2-Amino-4-hydroxy-6-(erythro-1,2,3-trihydroxypropyl)dihydropteridine triphosphate <-> Dihydromonapterin-triphosphate | cytosol | 5.1.99. | - | -
Dihydroneopterin triphosphate pyrophosphatase | 2-Amino-4-hydroxy-6-(erythro-1,2,3-trihydroxypropyl)dihydropteridine triphosphate + H2O -> Dihydroneopterin monophosphate + H+ + Diphosphate | cytosol | 3.6.1.67 | - | -
Dihydroneopterin monophosphate dephosphorylase | Dihydroneopterin monophosphate + H2O -> Phosphate + Dihydroneopterin | cytosol | 3.6.1, 3.6.1.- | - | -
GTP cyclohydrolase II (25drapp) | GTP C10H12N5O14P3 + 3 H2O -> 2,5-Diamino-6-(ribosylamino)-4-(3H)-pyrimidinone 5'-phosphate + 2 H+ + Diphosphate + Formate | cytosol | 3.5.4.25 | - | -
Diaminohydroxyphosphoribosylaminopryrimidine deaminase (25drapp) | 2,5-Diamino-6-(ribosylamino)-4-(3H)-pyrimidinone 5'-phosphate + H2O + H+ -> 5-Amino-6-(5'-phosphoribosylamino)uracil + Ammonium | cytosol | 3.5.4.26 | - | -
5-amino-6-(5-phosphoribosylamino)uracil reductase | 5-Amino-6-(5'-phosphoribosylamino)uracil + H+ + Nicotinamide adenine dinucleotide phosphate - reduced -> Nicotinamide adenine dinucleotide phosphate + 5-Amino-6-(5'-phosphoribitylamino)uracil | cytosol | 1.1.1.193 | - | -
GTP diphosphokinase | ATP C10H12N5O13P3 + GTP C10H12N5O14P3 -> H+ + AMP C10H12N5O7P + Guanosine 3'-diphosphate 5'-triphosphate | cytosol | 2.7.6.5 | - | -
Guanosine-5'-triphosphate,3'-diphosphate diphosphatase | Guanosine 3'-diphosphate 5'-triphosphate + H2O -> Guanosine 3',5'-bis(diphosphate) + H+ + Phosphate | cytosol | 3.6.1.11, 3.6.1.40 | - | -
Hydroxyethylthiazole kinase | 4-Methyl-5-(2-hydroxyethyl)-thiazole + ATP C10H12N5O13P3 -> ADP C10H12N5O10P2 + H+ + 4-Methyl-5-(2-phosphoethyl)-thiazole | cytosol | 2.7.1.50 | - | -
Hydroxymethylpyrimidine kinase (ATP) | 4-Amino-5-hydroxymethyl-2-methylpyrimidine + ATP C10H12N5O13P3 -> ADP C10H12N5O10P2 + H+ + 4-Amino-2-methyl-5-phosphomethylpyrimidine | cytosol | 2.7.1.49 | - | -
6-hydroxymethyl-dihydropterin pyrophosphokinase | 6-hydroxymethyl dihydropterin + ATP C10H12N5O13P3 -> H+ + AMP C10H12N5O7P + 6-hydroxymethyl-dihydropterin pyrophosphate | cytosol | 2.7.6.3 | - | -
Isochorismate synthase | Chorismate <-> Isochorismate | cytosol | 5.4.4.2 | - | -
Isochorismatase | H2O + Isochorismate -> Pyruvate + 2,3-Dihydro-2,3-dihydroxybenzoate | cytosol | 3.3.2.1 | - | -
2-succinyl-6-hydroxy-2,4-cyclohexadiene 1-carboxylate synthase | Isochorismate + Succinate semialdehyde-thiamin diphosphate anion -> Pyruvate + Thiamine diphosphate + 2-Succinyl-6-hydroxy-2,4-cyclohexadiene-1-carboxylate | cytosol | - | - | -
O-succinylbenzoate-CoA synthase | 2-Succinyl-6-hydroxy-2,4-cyclohexadiene-1-carboxylate -> O-Succinylbenzoate + H2O | cytosol | 4.2.1.113 | - | -
O-succinylbenzoate-CoA ligase | ATP C10H12N5O13P3 + Coenzyme A + O-Succinylbenzoate -> O-Succinylbenzoyl-CoA + Diphosphate + AMP C10H12N5O7P | cytosol | 6.2.1.26 | - | -
Naphthoate synthase | O-Succinylbenzoyl-CoA -> 1,4-Dihydroxy-2-naphthoate + Coenzyme A | cytosol | 4.1.3.36 | - | -
3-methyl-2-oxobutanoate hydroxymethyltransferase | 3-Methyl-2-oxobutanoate + H2O + 5,10-Methylenetetrahydrofolate -> 5,6,7,8-Tetrahydrofolate + 2-Dehydropantoate | cytosol | 2.1.2.11 | - | -
2-dehydropantoate 2-reductase | 2-Dehydropantoate + H+ + Nicotinamide adenine dinucleotide phosphate - reduced -> Nicotinamide adenine dinucleotide phosphate + (R)-Pantoate | cytosol | 1.1.1.169 | - | -
NAD diphosphatase | H2O + Nicotinamide adenine dinucleotide -> NMN C11H14N2O8P + 2 H+ + AMP C10H12N5O7P | cytosol | 3.6.1.22, 3.6.1.9 | - | -
Nicotinamide-nucleotide adenylyltransferase | ATP C10H12N5O13P3 + H+ + NMN C11H14N2O8P -> Diphosphate + Nicotinamide adenine dinucleotide | cytosol | 2.7.7.1, 2.7.7.18 | - | -
Nicotinamide-nucleotide amidase | H2O + NMN C11H14N2O8P -> Ammonium + Nicotinate D-ribonucleotide | cytosol | 3.5.1.42 | - | -
Nicotinate-nucleotide dimethylbenzimidazole phosphoribosyltransferase | 5,6-Dimethylbenzimidazole + Nicotinate D-ribonucleotide -> H+ + Nicotinate + N1-(5-Phospho-alpha-D-ribosyl)-5,6-dimethylbenzimidazole | cytosol | 2.4.2.21 | - | -
Alpha-ribazole 5-phosphate phosphatase | N1-(5-Phospho-alpha-D-ribosyl)-5,6-dimethylbenzimidazole + H2O -> N1-(alpha-D-ribosyl)-5,6-dimethylbenzimidazole + Phosphate | cytosol | 3.1.3.73 | - | -
Nicotinic acid mononucleotide pyrophosphorylase | ATP C10H12N5O13P3 + H2O + Nicotinate + 5-Phospho-alpha-D-ribose 1-diphosphate -> ADP C10H12N5O10P2 + Diphosphate + Phosphate + Nicotinate D-ribonucleotide | cytosol | 6.3.4.21 | - | -
NMN nucleosidase | H2O + NMN C11H14N2O8P -> H+ + Alpha-D-Ribose 5-phosphate + Nicotinamide | cytosol | 3.2.2.14 | - | -
Nicotinamidase | H2O + Nicotinamide -> Nicotinate + Ammonium | cytosol | 3.5.1.19 | - | -
NAD nucleosidase | H2O + Nicotinamide adenine dinucleotide -> H+ + Nicotinamide + ADPribose C15H21N5O14P2 | cytosol | 3.2.2.5, 3.2.2.6, 3.5.1.- | - | -
NADP phosphatase | H2O + Nicotinamide adenine dinucleotide phosphate -> Phosphate + Nicotinamide adenine dinucleotide | cytosol | 3.1.3.-, 3.1.3.1, 3.1.3.2 | - | -
NAD synthase (nh3) | ATP C10H12N5O13P3 + Deamino-NAD+ + Ammonium -> H+ + Diphosphate + Nicotinamide adenine dinucleotide + AMP C10H12N5O7P | cytosol | 6.3.1.5, 6.3.5.1 | - | -
Nicotinate-nucleotide diphosphorylase (carboxylating) | 2 H+ + 5-Phospho-alpha-D-ribose 1-diphosphate + Quinolinate -> CO2 + Diphosphate + Nicotinate D-ribonucleotide | cytosol | 2.4.2.19 | - | -
Erythronate 4-phosphate (4per) dehydrogenase | 4-Phospho-D-erythronate + Nicotinamide adenine dinucleotide <-> 2-Oxo-3-hydroxy-4-phosphobutanoate + H+ + Nicotinamide adenine dinucleotide - reduced | cytosol | 1.1.1.290 | - | -
Thiamine kinase | ATP C10H12N5O13P3 + Thiamin -> ADP C10H12N5O10P2 + H+ + Thiamin monophosphate | cytosol | 2.7.1.89 | - | -
Uroporphyrinogen methyltransferase | 2 S-Adenosyl-L-methionine + Uroporphyrinogen III -> H+ + Dihydrosirohydrochlorin + 2 S-Adenosyl-L-homocysteine | cytosol | 2.1.1.107 | - | -
Sirohydrochlorin dehydrogenase (NAD) | Dihydrosirohydrochlorin + Nicotinamide adenine dinucleotide -> H+ + Sirohydrochlorin + Nicotinamide adenine dinucleotide - reduced | cytosol | 1.3.1.76 | - | -
Uroporphyrinogen decarboxylase (uroporphyrinogen III) | 4 H+ + Uroporphyrinogen III -> Coproporphyrinogen III + 4 CO2 | cytosol | 4.1.1.37 | - | -
Coproporphyrinogen oxidase (O2 required) | Coproporphyrinogen III + 2 H+ + O2 -> 2 CO2 + 2 H2O + Protoporphyrinogen IX | cytosol | 1.3.3.3 | - | -
Protoporphyrinogen oxidase (aerobic) | 1.5 O2 + Protoporphyrinogen IX -> 3 H2O + Protoporphyrin | cytosol | 1.3.3.4 | - | -
Protoporphyrinogen oxidase (anaerobic) | 3 Fumarate + Protoporphyrinogen IX -> 3 Succinate + Protoporphyrin | cytosol | 1.3.3.4 | - | -
Oxygen Independent coproporphyrinogen-III oxidase | 2 S-Adenosyl-L-methionine + Coproporphyrinogen III -> 2 CO2 + 2 dad-5 + Protoporphyrinogen IX + 2 met-L | cytosol | 1.3.98.3, 1.3.99.22 | - | -
Flavin reductase | H+ + Nicotinamide adenine dinucleotide phosphate - reduced + Riboflavin C17H20N4O6 -> Nicotinamide adenine dinucleotide phosphate + Reduced riboflavin | cytosol | 1.5.1.30, 1.5.1.41 | - | -
Flavin reductase (NAD) | H+ + Nicotinamide adenine dinucleotide - reduced + Riboflavin C17H20N4O6 -> Reduced riboflavin + Nicotinamide adenine dinucleotide | cytosol | 1.5.1.36, 1.5.1.41 | - | -
FMN adenylyltransferase | ATP C10H12N5O13P3 + FMN C17H19N4O9P + H+ -> Diphosphate + Flavin adenine dinucleotide oxidized | cytosol | 2.7.7.2 | - | -
FMN reductase | FMN C17H19N4O9P + H+ + Nicotinamide adenine dinucleotide - reduced -> Reduced FMN + Nicotinamide adenine dinucleotide | cytosol | 1.5.1.-, 1.5.1.36, 1.5.1.39 | - | -
FMN reductase | FMN C17H19N4O9P + H+ + Nicotinamide adenine dinucleotide phosphate - reduced -> Nicotinamide adenine dinucleotide phosphate + Reduced FMN | cytosol | 1.5.1.-, 1.5.1.38, 1.5.1.39 | - | -
Riboflavin kinase | ATP C10H12N5O13P3 + Riboflavin C17H20N4O6 -> ADP C10H12N5O10P2 + H+ + FMN C17H19N4O9P | cytosol | 2.7.1.26 | - | -
Riboflavin synthase | 4-(1-D-Ribitylamino)-5-aminouracil + 3,4-dihydroxy-2-butanone 4-phosphate -> 6,7-Dimethyl-8-(1-D-ribityl)lumazine + 2 H2O + Phosphate | cytosol | 2.5.1.78, 2.5.1.9 | - | -
Riboflavin synthase | 2 6,7-Dimethyl-8-(1-D-ribityl)lumazine -> 4-(1-D-Ribitylamino)-5-aminouracil + Riboflavin C17H20N4O6 | cytosol | 2.5.1.9 | - | -

Subsystem: Cofactor and Prosthetic Group Biosynthesis